1382921.3 (emmamglass/PATHGENN): Glycine, serine and threonine metabolism
Organism: Helicobacter pylori oki112
18 reactions and 17 genes.
The model file names no subsystems; reactions are grouped by the subsystem or pathway that their identifiers have in BiGG, VMH, KEGG or MetaCyc, so a group may be only a fragment of its pathway.
The model names genes by KEGG entries, such as hpyc:HPOKI112_06530. These are probably homologs, not this organism's own genes.

1. Aspartate Kinase (rxn27724_c), EC 2.7.2.4
   ATP + L-Aspartate <-> ADP + 4-Phospho-L-aspartate  (cytosol)
   Genes: hpyc:HPOKI112_06530

2. Aspartate-Semialdehyde Dehydrogenase (rxn33374_c), EC 1.2.1.11
   NADPH + H+ + 4-Phospho-L-aspartate <-> L-Aspartate4-semialdehyde + NADP + Phosphate  (cytosol)
   Genes: kci:CKCE_0405 or hpyc:HPOKI112_06285

3. Homoserine Dehydrogenase (rxn27933_c), EC 1.1.1.3
   NAD + L-Homoserine <-> NADH + H+ + L-Aspartate4-semialdehyde  (cytosol)
   Genes: hpyb:HPOKI102_02930

4. Homoserine Dehydrogenase (rxn27932_c), EC 1.1.1.3
   NADP + L-Homoserine <-> NADPH + H+ + L-Aspartate4-semialdehyde  (cytosol)
   Genes: hpyb:HPOKI102_02930

5. Phosphoglycerate Dehydrogenase (rxn31801_c), EC 1.1.1.95
   NAD + 3-Phosphoglycerate <-> NADH + 3-Phosphonooxypyruvate + H+  (cytosol)
   Genes: hpyo:HPOK113_1018

6. L-O-Phosphoserine phosphohydrolase (rxn30983_c), EC 3.1.3.3
   phosphoserine + H2O -> L-Serine + Phosphate  (cytosol)
   Genes: hpyc:HPOKI112_03780

7. 5,10-Methylenetetrahydrofolate:glycine hydroxymethyltransferase (rxn38130_c), EC 2.1.2.1
   Tetrahydrofolate + L-Serine <-> Glycine + 5-10-Methylenetetrahydrofolate + H2O  (cytosol)
   Genes: hpyc:HPOKI112_01220

8. Glycine Transaminase (rxn35212_c), EC 2.6.1.4, 2.6.1.44
   L-Glutamate + Glyoxalate <-> 2-Oxoglutarate + Glycine  (cytosol)
   Genes: psyc:DABAL43B_1131

9. Serine--Glyoxylate Aminotransferase (rxn33134_c), EC 2.6.1.45
   Glyoxalate + L-Serine <-> Glycine + Hydroxypyruvate  (cytosol)
   Genes: psyc:DABAL43B_1131

10. D-Glycerate Dehydrogenase (rxn27943_c), EC 1.1.1.26, 1.1.1.29, 1.1.1.81
   Glycerate + NAD <-> Hydroxypyruvate + NADH + H+  (cytosol)
   Genes: hpyc:HPOKI112_00760

11. Serine--Pyruvate Aminotransferase (rxn33642_c), EC 2.6.1.51
   Pyruvate + L-Serine <-> L-Alanine + Hydroxypyruvate  (cytosol)
   Genes: psyc:DABAL43B_1131

12. Tryptophan Synthase (rxn33994_c), EC 4.2.1.20
   L-Serine + Indoleglycerol phosphate <-> H2O + L-Tryptophan + Glyceraldehyde3-phosphate  (cytosol)
   Genes: hpyb:HPOKI102_06775 or hpyb:HPOKI102_06770

13. L-Serine Ammonia-Lyase (rxn32961_c), EC 4.2.1.13, 4.3.1.17, 4.3.1.19
   L-Serine -> NH3 + Pyruvate  (cytosol)
   Genes: hpyc:HPOKI112_00940

14. Cdp-Diacylglycerol:L-Serine 3-Phosphatidyltransferase (rxn06044_c), EC 2.7.8.8
   L-Serine + CDP-diacylglycerol <-> CMP + H+ + ps_BS  (cytosol)
   Genes: hpy:HP1071

15. ATP:L-homoserine O-phosphotransferase (rxn38153_c), EC 2.7.1.39
   L-Homoserine + ATP -> ADP + H+ + O-Phospho-L-homoserine  (cytosol)
   Genes: hpyc:HPOKI112_02280

16. O-Phospho-L-homoserine phospho-lyase (adding water) (rxn31088_c), EC 4.2.3.1, 4.2.99.2
   O-Phospho-L-homoserine + H2O -> L-Threonine + Phosphate  (cytosol)
   Genes: hpyc:HPOKI112_00775

17. Threonine Aldolase (rxn32996_c), EC 4.1.2.5
   L-Threonine -> Glycine + Acetaldehyde  (cytosol)

18. Creatine amidinohydrolase (rxn01142_c), EC 3.5.3.3
   Creatine + H2O -> Urea + Sarcosine  (cytosol)
   Genes: mamo:A6B35_32655 or djj:COP05_06865